Organism: Homo sapiens
Category: Metabolic

## Summary
A triglyceride (TG, triacylglycerol, TAG, or triacylglyceride) is an ester derived from glycerol and three fatty acids. Triglycerides are the main constituents of body fat in humans and other animals, as well as vegetable fat. They are also present in the blood to enable the bidirectional transference of adipose fat and blood glucose from the liver, and are a major component of human skin oils. (Wikipedia) De novo biosynthesis of triglycerides is also known as the phosphatidic acid pathway, and it is mainly associated with the liver and adipose tissue. All membrane-localized enzymes are coloured dark green in the image. First, dihydroxyacetone phosphate (or glycerone phosphate) from glycolysis is used by the cytosolic enzyme glycerol-3-phosphate dehydrogenase [NAD(+)] to synthesize sn-glycerol 3-phosphate. Second, the mitochondrial outer membrane enzyme glycerol-3-phosphate acyltransferase esterifies an acyl-group to the sn-1 position of sn-glycerol 3-phosphate to form 1-acyl-sn-glycerol 3-phosphate (lysophosphatidic acid or LPA). The next three steps are localized to the endoplasmic reticulum membrane. The enzyme 1-acyl-sn-glycerol-3-phosphate acyltransferase converts LPA into phosphatidic acid (1,2-diacyl-sn-glycerol 3-phosphate) by esterifying an acyl-group to the sn-2 position of the glycerol backbone. Next, magnesium-dependent phosphatidate phosphatase catalyzes the conversion of phosphatidic acid into diacylglycerol. Last, the enzyme diacylglycerol O-acyltransferase synthesizes triacylglycerol from diacylglycerol and a fatty acyl-CoA.

## Proteins
Glycerol-3-phosphate acyltransferase 1, mitochondrial (GPAM, Q9HCL2); Glycerol-3-phosphate dehydrogenase [NAD(+)], cytoplasmic (GPD1, P21695); 1-acyl-sn-glycerol-3-phosphate acyltransferase alpha (AGPAT1, Q99943); Diacylglycerol O-acyltransferase 1 (DGAT1, O75907); Phosphatidate phosphatase LPIN1 (LPIN1, Q14693)

## Metabolites
Coenzyme A; DG(14:1(9Z)/20:3(8Z,11Z,14Z)/0:0); Dihomo-gamma-Linolenoyl-CoA; Dihydroxyacetone phosphate; Erucoyl-CoA; Glycerol 3-phosphate; Hydrogen Ion; LPA(14:1(9Z)/0:0); Myristoleoyl-CoA; NAD; NADH; PA(14:1(9Z)/20:3(8Z,11Z,14Z)); Phosphate; TG(14:1(9Z)/20:3(8Z,11Z,14Z)/22:1(13Z)); Water

## Reactions and transport
1. NADH + Dihydroxyacetone phosphate + Hydrogen Ion => NAD + Glycerol 3-phosphate; catalysed by Glycerol-3-phosphate dehydrogenase [NAD(+)], cytoplasmic (GPD1)
2. Myristoleoyl-CoA + Glycerol 3-phosphate => Coenzyme A + LPA(14:1(9Z)/0:0); catalysed by Glycerol-3-phosphate acyltransferase 1, mitochondrial (GPAM)
3. Dihomo-gamma-Linolenoyl-CoA + LPA(14:1(9Z)/0:0) => Coenzyme A + PA(14:1(9Z)/20:3(8Z,11Z,14Z)); catalysed by 1-acyl-sn-glycerol-3-phosphate acyltransferase alpha (AGPAT1)
4. PA(14:1(9Z)/20:3(8Z,11Z,14Z)) + Water => DG(14:1(9Z)/20:3(8Z,11Z,14Z)/0:0) + Phosphate; catalysed by Phosphatidate phosphatase LPIN1 (LPIN1)
5. DG(14:1(9Z)/20:3(8Z,11Z,14Z)/0:0) + Erucoyl-CoA => Coenzyme A + TG(14:1(9Z)/20:3(8Z,11Z,14Z)/22:1(13Z)); catalysed by Diacylglycerol O-acyltransferase 1 (DGAT1)

## Linked pathways
Glycolysis via Dihydroxyacetone phosphate

## References
PMID 18238778, PMID 21873652, PMID 16214399, PMID 8944226, PMID 24549054, PMID 7772607, PMID 14702039, PMID 17974005

Pathway: De Novo Triacylglycerol Biosynthesis TG(14:1(9Z)/20:3(8Z,11Z,14Z)/22:1(13Z)) (SMP0032590, PW033490)